1574262.0 (lanl/friendlyNets): Fatty acid biosynthesis
Organism: Sutterella sp. KLE1602
32 reactions and 18 genes.
The model file names no subsystems; reactions are grouped by the subsystem or pathway that their identifiers have in BiGG, VMH, KEGG or MetaCyc, so a group may be only a fragment of its pathway.

reaction | equation | compartment | EC | gene rule | PMID
(3R)-3-Hydroxybutanoyl-[acyl-carrier-protein] hydro-lyase | (R)-3-Hydroxyoctanoyl-[acyl-carrier protein] <=> (2E)-Octenoyl-[acp] + H2O | cytosol | 2.3.1.85, 2.3.1.86, 4.2.1.58 | WP_005434915.1 | -
Octanoyl-[acyl-carrier protein]:malonyl-CoA C-acyltransferase(decarboxylating, oxoacyl- and enoyl-reducing) | NADH + H+ + (2E)-Octenoyl-[acp] => Octanoyl-ACP + NAD | cytosol | 1.3.1.9, 2.3.1.86 | WP_062333674.1 | -
Octanoyl-[acyl-carrier protein]:malonyl-[acyl-carrier-protein] C-acyltransferase (decarboxylating) | Octanoyl-ACP + Malonyl-acyl-carrierprotein- => CO2 + 3-oxodecanoyl-acp + ACP | cytosol | 2.3.1.179, 2.3.1.180, 2.3.1.41 | WP_062334390.1 or WP_062332957.1 | -
(3R)-3-Hydroxydecanoyl-[acyl-carrier-protein]:NADP+ oxidoreductase | (R)-3-Hydroxydecanoyl-[acyl-carrier protein] + NADP <=> 3-oxodecanoyl-acp + NADPH + H+ | cytosol | 1.1.1.100, 2.3.1.85, 2.3.1.86 | WP_062332782.1 or WP_062332961.1 or WP_062334387.1 | -
[Acyl-carrier-protein] acetyltransferase | hexadecanoyl-acp + CoA + H+ <=> Palmitoyl-CoA + ACP | cytosol | - | WP_062332964.1 | -
Malonyl-CoA:[acyl-carrier-protein] S-malonyltransferase | H+ + Malonyl-CoA + ACP <=> CoA + Malonyl-acyl-carrierprotein- | cytosol | 2.3.1.39, 2.3.1.85, 2.3.1.86 | WP_062332964.1 or WP_062334422.1 or WP_062334419.1 or WP_005433384.1 | -
butyryl-[acyl-carrier protein]:malonyl-[acyl-carrier-protein] C-acyltransferase (decarboxylating) | Butyryl-ACP + Malonyl-acyl-carrierprotein- => 3-Oxohexanoyl-[acp] + CO2 + ACP | cytosol | 2.3.1.179, 2.3.1.180, 2.3.1.41 | WP_062334390.1 or WP_062332957.1 or WP_062334384.1 | -
(3R)-3-Hydroxyhexanoyl-[acyl-carrier-protein]:NADP+ oxidoreductase | D-3-Hydroxyhexanoyl-[acp] + NADP <=> NADPH + 3-Oxohexanoyl-[acp] | cytosol | 1.1.1.100, 2.3.1.85, 2.3.1.86 | WP_062332782.1 or WP_062332961.1 or WP_062334387.1 | -
acetyl-CoA:[acyl-carrier-protein] S-acetyltransferase | Acetyl-CoA + ACP <=> CoA + Acetyl-ACP | cytosol | 2.3.1.179, 2.3.1.180, 2.3.1.38 | WP_062334422.1 or WP_062334419.1 or WP_005433384.1 | -
Acyl-[acyl-carrier-protein]:malonyl-[acyl-carrier-protein] C-acyltransferase (decarboxylating) | Acetyl-ACP + Malonyl-acyl-carrierprotein- => CO2 + Acetoacetyl-ACP + ACP | cytosol | 2.3.1.179, 2.3.1.180, 2.3.1.41 | WP_062334390.1 or WP_062332957.1 or WP_062334384.1 | -
(3R)-3-Hydroxybutanoyl-[acyl-carrier protein]:NADP+ oxidoreductase | NADP + (R)-3-Hydroxybutanoyl-[acyl-carrier protein] <=> NADPH + Acetoacetyl-ACP | cytosol | 1.1.1.100, 2.3.1.85, 2.3.1.86 | WP_062332782.1 or WP_062332961.1 or WP_062334387.1 | -
hexanoyl-[acyl-carrier protein]:malonyl-[acyl-carrier-protein] C-acyltransferase (decarboxylating) | Hexanoyl-ACP + H+ + Malonyl-acyl-carrierprotein- => 3-oxooctanoyl-acp + CO2 + ACP | cytosol | 2.3.1.179, 2.3.1.180, 2.3.1.41 | WP_062334390.1 or WP_062332957.1 or WP_062334384.1 | -
(3R)-3-Hydroxyoctanoyl-[acyl-carrier-protein]:NADP+ oxidoreductase | NADP + (R)-3-Hydroxyoctanoyl-[acyl-carrier protein] <=> NADPH + H+ + 3-oxooctanoyl-acp | cytosol | 1.1.1.100, 2.3.1.85, 2.3.1.86 | WP_062332782.1 or WP_062332961.1 or WP_062334387.1 | -
FabH | Acetyl-CoA + Malonyl-acyl-carrierprotein- => Acetoacetyl-ACP + CoA + CO2 | cytosol | 2.3.1.180 | WP_062332967.1 | -
Decanoyl-[acyl-carrier protein]:malonyl-[acyl-carrier-protein] C-acyltransferase (decarboxylating) | Decanoyl-ACP + Malonyl-acyl-carrierprotein- => 3-oxododecanoyl-acp + CO2 + ACP | cytosol | 2.3.1.179, 2.3.1.180, 2.3.1.41 | WP_062334390.1 or WP_062332957.1 | -
(3R)-3-Hydroxydodecanoyl-[acyl-carrier-protein]:NADP+ oxidoreductase | D-3-Hydroxydodecanoyl-[acp] + NADP <=> NADPH + 3-oxododecanoyl-acp | cytosol | 1.1.1.100, 2.3.1.85, 2.3.1.86 | WP_062332782.1 or WP_062332961.1 | -
dodecanoyl-[acyl-carrier-protein]:malonyl-[acyl-carrier-protein] C-acyltransferase (decarboxylating) | Dodecanoyl-ACP + Malonyl-acyl-carrierprotein- => 3-oxotetradecanoyl-acp + CO2 + ACP | cytosol | 2.3.1.179, 2.3.1.180, 2.3.1.41 | WP_062334390.1 or WP_062332957.1 | -
(3R)-3-Hydroxytetradecanoyl-[acyl-carrier-protein]:NADP+ oxidoreductase | NADP + HMA <=> NADPH + 3-oxotetradecanoyl-acp | cytosol | 1.1.1.100, 2.3.1.85, 2.3.1.86 | WP_062332782.1 or WP_062332961.1 | -
Tetradecanoyl-[acyl-carrier protein]:malonyl-[acyl-carrier-protein] C-acyltransferase (decarboxylating) | Myristoyl-ACP + Malonyl-acyl-carrierprotein- => CO2 + 3-oxohexadecanoyl-acp + ACP | cytosol | 2.3.1.179, 2.3.1.180, 2.3.1.41 | WP_062334390.1 or WP_062332957.1 or WP_062334384.1 | -
(3R)-3-Hydroxypalmitoyl-[acyl-carrier-protein]:NADP+ oxidoreductase | R-3-hydroxypalmitoyl-acyl-carrierprotein- + NADP <=> 3-oxohexadecanoyl-acp + NADPH | cytosol | 1.1.1.100, 2.3.1.85, 2.3.1.86 | WP_062332782.1 or WP_062332961.1 or WP_062334387.1 | -
(3R)-3-Hydroxybutanoyl-[acyl-carrier-protein] hydro-lyase | (R)-3-Hydroxybutanoyl-[acyl-carrier protein] <=> But-2-enoyl-[acyl-carrier protein] + H2O | cytosol | 4.2.1.58 | WP_005434915.1 | -
Butyryl-[acyl-carrier protein]:malonyl-CoA C-acyltransferase(decarboxylating, oxoacyl- and enoyl-reducing) | NADH + 2 H+ + But-2-enoyl-[acyl-carrier protein] => NAD + Butyryl-ACP | cytosol | 1.3.1.9, 2.3.1.86 | WP_062333674.1 | -
Decanoyl-[acyl-carrier protein]:malonyl-CoA C-acyltransferase(decarboxylating, oxoacyl- and enoyl-reducing) | (2E)-Decenoyl-[acp] + NADH + 2 H+ => NAD + Decanoyl-ACP | cytosol | 1.3.1.9, 2.3.1.86 | WP_062333674.1 | -
(3R)-3-Hydroxybutanoyl-[acyl-carrier-protein] hydro-lyase | D-3-Hydroxyhexanoyl-[acp] <=> (2E)-Hexenoyl-[acp] + H2O | cytosol | 2.3.1.85, 2.3.1.86, 4.2.1.58 | WP_005434915.1 | -
Hexanoyl-[acyl-carrier protein]:malonyl-CoA C-acyltransferase(decarboxylating, oxoacyl- and enoyl-reducing) | NADH + H+ + (2E)-Hexenoyl-[acp] => NAD + Hexanoyl-ACP | cytosol | 1.3.1.9, 2.3.1.86 | WP_062333674.1 | -
Palmitate:CoA ligase (AMP-forming) | ATP + CoA + Palmitate => PPi + AMP + H+ + Palmitoyl-CoA | cytosol | 6.2.1.3 | WP_197457914.1 or WP_062330857.1 or WP_005433727.1 or WP_062331102.1 | -
(3R)-3-Hydroxybutanoyl-[acyl-carrier-protein] hydro-lyase | D-3-Hydroxydodecanoyl-[acp] <=> H2O + (2E)-Dodecenoyl-[acp] | cytosol | 2.3.1.85, 2.3.1.86, 4.2.1.58 | WP_005434915.1 | -
Dodecanoyl-[acyl-carrier protein]:malonyl-CoA C-acyltransferase(decarboxylating, oxoacyl- and enoyl-reducing) | (2E)-Dodecenoyl-[acp] + NADH + 2 H+ => Dodecanoyl-ACP + NAD | cytosol | 1.3.1.9, 2.3.1.86 | WP_062333674.1 | -
Acetyl-CoA:carbon-dioxide ligase (ADP-forming) | ATP + Acetyl-CoA + H2CO3 => ADP + Phosphate + H+ + Malonyl-CoA | cytosol | 6.4.1.2 | WP_005433098.1 | -
Tetradecanoyl-[acyl-carrier protein]:malonyl-CoA C-acyltransferase(decarboxylating, oxoacyl- and enoyl-reducing) | (2E)-Tetradecenoyl-[acp] + NADH + 2 H+ => NAD + Myristoyl-ACP | cytosol | 1.3.1.9, 2.3.1.86 | WP_062333674.1 | -
(3R)-3-Hydroxypalmitoyl-[acyl-carrier-protein] hydro-lyase | R-3-hydroxypalmitoyl-acyl-carrierprotein- <=> H2O + (2E)-Hexadecenoyl-[acp] | cytosol | 2.3.1.85, 2.3.1.86, 4.2.1.61 | WP_005434915.1 | -
Hexadecanoyl-[acyl-carrier protein]:malonyl-CoA C-acyltransferase(decarboxylating, oxoacyl- and enoyl-reducing) | (2E)-Hexadecenoyl-[acp] + NADH + H+ => NAD + hexadecanoyl-acp | cytosol | 1.3.1.9, 2.3.1.86 | WP_062333674.1 | -